Ascorbate and aldarate metabolism in Bacteroides fragilis 2 (metagenomic species pangenome msp_0033)
Subsystem of Gut microbiome atlas model msp_0033, a genome-scale metabolic model of Bacteroides fragilis 2 (metagenomic species pangenome msp_0033). It holds 4 reactions.
The model file names no subsystems; reactions are grouped by the subsystem or pathway that their identifiers have in BiGG, VMH, KEGG or MetaCyc, so a group may be only a fragment of its pathway.

- 2 H2O + NAD + Glucurone => NADH + 3 H+ + D-Glucarate in the cytosol. D-Glucuronolactone:NAD+ oxidoreductase (EC 1.2.1.3), no gene assigned.
- D-Mucic acid => H2O + 5-Dehydro-4-deoxy-D-glucarate in the cytosol. D-galactarate hydro-lyase (EC 4.2.1.42), no gene assigned.
- L-Ascorbate + H+ + Protein N-pros-phosphohistidine => Protein histidine + L-Ascorbate 6-phosphate in the cytosol. rxn07486 (EC 2.7.1.69), no gene assigned.
- H2O + L-Galactose 1-phosphate => Phosphate + H+ + L-Galactose in the cytosol. rxn07489 (EC 3.1.3.-), no gene assigned.